Pentose and glucuronate interconversions in Lacinutrix sp. (strain 5H-3-7-4)
Subsystem of Path2Models BMID000000141958, a genome-scale metabolic model of Lacinutrix sp. (strain 5H-3-7-4). It holds 3 reactions and 7 genes.
The model assigns no subsystems; reactions are grouped by the KEGG pathway of their KEGG reaction, so a group may be only a fragment of its pathway. Arrows are two-way because the pipeline did not curate directions.

- D-xylulose 5-phosphate(2-) <-> D-ribulose 5-phosphate(2-) in the intracellular. D-Ribulose-5-phosphate 3-epimerase (EC 5.1.3.1), encoded by Lacal_0541 or MetaCyc_GHSZ_552_MONOMER. KEGG R01529.
- H2O + UDP-D-glucose(2-) + 2 NAD(+) <-> 3 H(+) + 2 NADH(2-) + UDP-alpha-D-glucuronate(3-) in the intracellular. UDP-glucose:NAD+ 6-oxidoreductase (EC 1.1.1.22), encoded by Lacal_1047 or MetaCyc_GHSZ_1064_MONOMER. KEGG R00286.
- H2O + NADP(+) + 2,5-dioxopentanoate <-> 2 H(+) + 2-oxoglutarate + NADPH in the intracellular. 2,5-dioxopentanoate:NADP+ 5-oxidoreductase (EC 1.2.1.-, 1.2.1.26, 1.2.1.3), encoded by Lacal_0909 or Lacal_2209 or Lacal_2297. KEGG R00264.